AGORA2 Salmonella enterica subsp enterica serovar Agona str 41 E 09: Phenylpropanoid biosynthesis
Organism: Salmonella enterica subsp enterica serovar Agona str 41 E 09
4 reactions and 2 genes.

- Coniferaldehyde + H2O + NADP+ ⇌ Ferulate + 2 H+ + NADPH in the cytosol. Coniferyl aldehyde:NADP oxidoreductase, encoded by WP_000173208.1 or SA41_RS26720.
- Coniferaldehyde + H2O + NAD+ ⇌ Ferulate + 2 H+ + NADH in the cytosol. Coniferyl aldehyde:NAD oxidoreductase, encoded by WP_000173208.1 or SA41_RS26720.
- H2O + NADP+ + Sinapaldehyde ⇌ 2 H+ + NADPH + Sinapate in the cytosol. sinapoyl aldehyde:NADP oxidoreductase, encoded by SA41_RS26720 or WP_000173208.1.
- H2O + NAD+ + Sinapaldehyde ⇌ 2 H+ + NADH + Sinapate in the cytosol. sinapoyl aldehyde:NAD oxidoreductase, encoded by WP_000173208.1 or SA41_RS26720.